Metabolic pathways - Rhodanobacter glycinis (part 4 of 6)
KEGG pathway rgl01100
Organism: Rhodanobacter glycinis (Prokaryotes > Bacteria > other Gammaproteobacteria > Rhodanobacter)
Genes are placed on KEGG's reference pathway by orthology. The organism may not use every step.
Only part of this genome's gene assignments is listed here.

## Ubiquinone biosynthesis, prokaryotes, chorismate (+ polyprenyl-PP) => ubiquinol (module M00117, partly present)
(6) 2-Polyprenyl-6-methoxyphenol <=> 2-Methoxy-6-all-trans-polyprenyl-1,4-benzoquinol. 2-Polyprenyl-6-methoxyphenol + Oxygen <=> 2-Methoxy-6-all-trans-polyprenyl-1,4-benzoquinol + H2O (R12658, EC 1.14.13.-). Catalysed by 2-octaprenyl-6-methoxyphenol hydroxylase: ubiH (CS053_16205).
(7) 2-Methoxy-6-all-trans-polyprenyl-1,4-benzoquinol <=> 5-Methoxy-2-methyl-3-(all-trans-polyprenyl)benzene-1,4-diol. S-Adenosyl-L-methionine + 2-Methoxy-6-all-trans-polyprenyl-1,4-benzoquinol <=> S-Adenosyl-L-homocysteine + 5-Methoxy-2-methyl-3-(all-trans-polyprenyl)benzene-1,4-diol (R09737, EC 2.1.1.201). Catalysed by demethylmenaquinone methyltransferase / 2-methoxy-6-polyprenyl-1,4-benzoquinol methylase: ubiE (CS053_02435).
(8) 5-Methoxy-2-methyl-3-(all-trans-polyprenyl)benzene-1,4-diol <=> 3-Demethylubiquinol. 5-Methoxy-2-methyl-3-(all-trans-polyprenyl)benzene-1,4-diol + Reduced acceptor + Oxygen <=> 3-Demethylubiquinol + Acceptor + H2O (R12067, EC 1.14.99.60). Catalysed by 3-demethoxyubiquinol 3-hydroxylase: coq7 (CS053_15360).
(9) 3-Demethylubiquinol <=> Ubiquinol. S-Adenosyl-L-methionine + 3-Demethylubiquinol <=> S-Adenosyl-L-homocysteine + Ubiquinol (R12657, EC 2.1.1.64). Catalysed by 2-polyprenyl-6-hydroxyphenyl methylase / 3-demethylubiquinone-9 3-methyltransferase: ubiG.

## Heme biosynthesis, plants and bacteria, glutamate => heme (module M00121, partly present)
(1) L-Glutamate <=> L-Glutamyl-tRNA(Glu). tRNA(Glu) + L-Glutamate + ATP <=> L-Glutamyl-tRNA(Glu) + Diphosphate + AMP (R05578, EC 6.1.1.17). Catalysed by glutamyl-tRNA synthetase: gltX (CS053_12255).
(2) L-Glutamyl-tRNA(Glu) <=> (S)-4-Amino-5-oxopentanoate. Reaction R04109.
(3) (S)-4-Amino-5-oxopentanoate <=> 5-Aminolevulinate. Reaction R02272 (hemL), as in step 2 of module M00846.
(4) 5-Aminolevulinate <=> Porphobilinogen. Reaction R00036 (hemB), as in step 3 of module M00846.
(5) Porphobilinogen <=> Hydroxymethylbilane. Reaction R00084.
(6) Hydroxymethylbilane <=> Uroporphyrinogen III. Reaction R03165 (CS053_17010), as in step 5 of module M00846.
(7) Uroporphyrinogen III <=> Coproporphyrinogen III. Reaction R03197.
(8) Coproporphyrinogen III <=> Protoporphyrinogen IX. Coproporphyrinogen III + Oxygen <=> Protoporphyrinogen IX + 2 CO2 + 2 H2O (R03220, EC 1.3.3.3). Catalysed by coproporphyrinogen III oxidase: hemF (CS053_02190).
(9) Protoporphyrinogen IX <=> Protoporphyrin. Reaction R03222 or R09489 or R12605.
(10) Protoporphyrin <=> Heme. Reaction R00310.

## Pyridoxal phosphate biosynthesis, erythrose-4P => pyridoxal-P (module M00124, partly present)
(1) D-Erythrose 4-phosphate <=> 4-Phospho-D-erythronate. Reaction R01825.
(2) 4-Phospho-D-erythronate <=> 2-Oxo-3-hydroxy-4-phosphobutanoate. Reaction R04210.
(3) 2-Oxo-3-hydroxy-4-phosphobutanoate <=> O-Phospho-4-hydroxy-L-threonine. O-Phospho-4-hydroxy-L-threonine + 2-Oxoglutarate <=> 2-Oxo-3-hydroxy-4-phosphobutanoate + L-Glutamate (R05085, EC 2.6.1.52). Catalysed by phosphoserine aminotransferase: serC (CS053_11175).
(4) O-Phospho-4-hydroxy-L-threonine <=> 2-Amino-3-oxo-4-phosphonooxybutyrate. O-Phospho-4-hydroxy-L-threonine + NAD+ <=> 2-Amino-3-oxo-4-phosphonooxybutyrate + NADH + H+ (R05681, EC 1.1.1.262). Catalysed by 4-hydroxythreonine-4-phosphate dehydrogenase: pdxA (CS053_16240).
(5) 2-Amino-3-oxo-4-phosphonooxybutyrate <=> 3-Amino-2-oxopropyl phosphate. 2-Amino-3-oxo-4-phosphonooxybutyrate <=> 3-Amino-2-oxopropyl phosphate + CO2 (R07406, EC 1.1.1.262). Catalysed by 4-hydroxythreonine-4-phosphate dehydrogenase: pdxA.
(6) 3-Amino-2-oxopropyl phosphate <=> Pyridoxine phosphate. Reaction R05838.
(7) Pyridoxine phosphate <=> Pyridoxal phosphate. Pyridoxine phosphate + Oxygen <=> Hydrogen peroxide + Pyridoxal phosphate (R00278, EC 1.4.3.5). Catalysed by pyridoxamine 5'-phosphate oxidase: pdxH (CS053_05000).

## Molybdenum cofactor biosynthesis, GTP => molybdenum cofactor (module M00880, partly present)
(1) GTP <=> (8S)-3',8-Cyclo-7,8-dihydroguanosine 5'-triphosphate. GTP + S-Adenosyl-L-methionine + Reduced acceptor <=> (8S)-3',8-Cyclo-7,8-dihydroguanosine 5'-triphosphate + 5'-Deoxyadenosine + L-Methionine + Acceptor (R09394, EC 4.1.99.22). Catalysed by GTP 3',8-cyclase: moaA (CS053_10215).
(2) (8S)-3',8-Cyclo-7,8-dihydroguanosine 5'-triphosphate <=> Precursor Z. (8S)-3',8-Cyclo-7,8-dihydroguanosine 5'-triphosphate + H2O <=> Precursor Z + Diphosphate (R11372, EC 4.6.1.17). Catalysed by cyclic pyranopterin monophosphate synthase: CS053_10210.
(3) Precursor Z <=> Molybdopterin. Precursor Z + 2 Thiocarboxy-[sulfur-carrier protein] <=> Molybdopterin + 2 Sulfur-carrier protein (R09395, EC 2.8.1.12). Catalysed by molybdopterin synthase catalytic subunit: CS053_10195.
(4) Molybdopterin <=> Adenylated molybdopterin. Reaction R09726.
(5) Adenylated molybdopterin <=> Molybdoenzyme molybdenum cofactor. Adenylated molybdopterin + Molybdate <=> Molybdoenzyme molybdenum cofactor + AMP + H2O (R09735, EC 2.10.1.1). Catalysed by molybdopterin molybdotransferase: CS053_10205.

## Adenine ribonucleotide degradation, AMP => Urate (module M00958, partly present)
(1) AMP <=> IMP. Reaction R00181.
(2) IMP <=> Inosine. IMP + H2O <=> Inosine + Orthophosphate (R01126, EC 3.1.3.5). Catalysed by 5'-nucleotidase: CS053_08095; 5'/3'-nucleotidase: surE (CS053_11305).
(3) From the substrate of step 1: AMP <=> Adenosine. AMP + H2O <=> Adenosine + Orthophosphate (R00183, EC 3.1.3.5). Catalysed by 5'-nucleotidase: CS053_08095; 5'/3'-nucleotidase: surE.
(4) Adenosine <=> Inosine. Adenosine + H2O <=> Inosine + Ammonia (R01560, EC 3.5.4.4). Catalysed by purine-nucleoside/S-methyl-5'-thioadenosine phosphorylase / adenosine deaminase: pgeF.
(5) Inosine <=> Hypoxanthine. Inosine + Orthophosphate <=> Hypoxanthine + alpha-D-Ribose 1-phosphate (R01863, EC 2.4.2.1). Catalysed by purine-nucleoside/S-methyl-5'-thioadenosine phosphorylase / adenosine deaminase: pgeF.
(6) Hypoxanthine <=> Xanthine. Reaction R01768 or R01769.
(7) Xanthine <=> Urate. Reaction R02103 or R02107.

## C1-unit interconversion, prokaryotes (module M00140, partly present)
(1) Tetrahydrofolate <=> 5,10-Methylenetetrahydrofolate. 5,10-Methylenetetrahydrofolate + Glycine + H2O <=> Tetrahydrofolate + L-Serine (R00945, EC 2.1.2.1). Catalysed by glycine hydroxymethyltransferase: CS053_14505.
(2) 5,10-Methylenetetrahydrofolate <=> 5,10-Methenyltetrahydrofolate. 5,10-Methylenetetrahydrofolate + NADP+ <=> 5,10-Methenyltetrahydrofolate + NADPH (R01220, EC 1.5.1.5). Catalysed by methylenetetrahydrofolate dehydrogenase (NADP+) / methenyltetrahydrofolate cyclohydrolase: folD (CS053_09830).
(3) 5,10-Methenyltetrahydrofolate <=> 10-Formyltetrahydrofolate. 5,10-Methenyltetrahydrofolate + H2O <=> 10-Formyltetrahydrofolate + H+ (R01655, EC 3.5.4.9). Catalysed by methylenetetrahydrofolate dehydrogenase (NADP+) / methenyltetrahydrofolate cyclohydrolase: folD.
(4) 10-Formyltetrahydrofolate <=> Tetrahydrofolate. Reaction R00943.

## Tyrosine degradation, tyrosine => homogentisate (module M00044, partly present)
(1) L-Tyrosine <=> 3-(4-Hydroxyphenyl)pyruvate. L-Tyrosine + 2-Oxoglutarate <=> 3-(4-Hydroxyphenyl)pyruvate + L-Glutamate (R00734, EC 2.6.1.57, 2.6.1.9). Catalysed by histidinol-phosphate aminotransferase: hisC; aromatic-amino-acid transaminase: CS053_02365.
(2) 3-(4-Hydroxyphenyl)pyruvate <=> Homogentisate. 3-(4-Hydroxyphenyl)pyruvate + Oxygen <=> Homogentisate + CO2 (R02521, EC 1.13.11.27). Catalysed by 4-hydroxyphenylpyruvate dioxygenase: hppD (CS053_15690).
(3) Homogentisate <=> 4-Maleylacetoacetate. Reaction R02519.
(4) 4-Maleylacetoacetate <=> 4-Fumarylacetoacetate (R03181, EC 5.2.1.2). Catalysed by maleylacetoacetate isomerase: maiA (CS053_03425).
(5) 4-Fumarylacetoacetate <=> Acetoacetate + Fumarate. Reaction R01364.

## Isoleucine biosynthesis, pyruvate => 2-oxobutanoate (module M00535, partly present)
(1) Pyruvate <=> (R)-2-Methylmalate. Reaction R07399.
(2) (R)-2-Methylmalate <=> 2-Methylmaleate. (R)-2-Methylmalate <=> 2-Methylmaleate + H2O (R03896, EC 4.2.1.35). Catalysed by 3-isopropylmalate/(R)-2-methylmalate dehydratase large subunit: leuC; 3-isopropylmalate/(R)-2-methylmalate dehydratase small subunit: leuD.
(3) 2-Methylmaleate <=> D-erythro-3-Methylmalate. 2-Methylmaleate + H2O <=> D-erythro-3-Methylmalate (R03898, EC 4.2.1.35). Catalysed by 3-isopropylmalate/(R)-2-methylmalate dehydratase large subunit: leuC; 3-isopropylmalate/(R)-2-methylmalate dehydratase small subunit: leuD.
(4) D-erythro-3-Methylmalate <=> 2-Oxobutanoate. 2-Oxobutanoate + CO2 + NADH + H+ <=> D-erythro-3-Methylmalate + NAD+ (R00994, EC 1.1.1.85). Catalysed by 3-isopropylmalate dehydrogenase: leuB.

## Thiamine biosynthesis, archaea, AIR (+ NAD+) => TMP/TPP (module M00896, partly present)
(1) Glycine + NAD+ <=> ADP-5-ethyl-4-methylthiazole-2-carboxylate. Reaction R12026.
(2) ADP-5-ethyl-4-methylthiazole-2-carboxylate <=> 2-(2-Carboxy-4-methylthiazol-5-yl)ethyl phosphate. Reaction R10711.
(3) New starting compound: Aminoimidazole ribotide <=> 4-Amino-2-methyl-5-(phosphooxymethyl)pyrimidine. Aminoimidazole ribotide + S-Adenosyl-L-methionine <=> 4-Amino-2-methyl-5-(phosphooxymethyl)pyrimidine + 5'-Deoxyadenosine + L-Methionine + Formate + CO (R03472, EC 4.1.99.17). Catalysed by phosphomethylpyrimidine synthase: thiC (CS053_16760).
(4) 4-Amino-2-methyl-5-(phosphooxymethyl)pyrimidine <=> 4-Amino-5-hydroxymethyl-2-methylpyrimidine diphosphate. ATP + 4-Amino-2-methyl-5-(phosphooxymethyl)pyrimidine <=> ADP + 4-Amino-5-hydroxymethyl-2-methylpyrimidine diphosphate (R04509, EC 2.7.4.7). Catalysed by hydroxymethylpyrimidine/phosphomethylpyrimidine kinase: thiD (CS053_07510).
(5) 4-Amino-5-hydroxymethyl-2-methylpyrimidine diphosphate + 2-(2-Carboxy-4-methylthiazol-5-yl)ethyl phosphate <=> Thiamin monophosphate. Reaction R10712.
(6) Thiamin monophosphate <=> Thiamin diphosphate. ATP + Thiamin monophosphate <=> ADP + Thiamin diphosphate (R00617, EC 2.7.4.16). Catalysed by thiamine-monophosphate kinase: thiL (CS053_14460).

## Serine biosynthesis, glycerate-3P => serine (module M00020, partly present)
(1) 3-Phospho-D-glycerate <=> 3-Phosphonooxypyruvate. 3-Phospho-D-glycerate + NAD+ <=> 3-Phosphonooxypyruvate + NADH + H+ (R01513, EC 1.1.1.95). Catalysed by D-3-phosphoglycerate dehydrogenase / 2-oxoglutarate reductase: serA (CS053_05380).
(2) 3-Phosphonooxypyruvate <=> O-Phospho-L-serine. O-Phospho-L-serine + 2-Oxoglutarate <=> 3-Phosphonooxypyruvate + L-Glutamate (R04173, EC 2.6.1.52). Catalysed by phosphoserine aminotransferase: serC.
(3) O-Phospho-L-serine <=> L-Serine. Reaction R00582.

## C10-C20 isoprenoid biosynthesis, bacteria (module M00364, partly present)
(1) Dimethylallyl diphosphate + Isopentenyl diphosphate <=> Geranyl diphosphate. Dimethylallyl diphosphate + Isopentenyl diphosphate <=> Diphosphate + Geranyl diphosphate (R01658, EC 2.5.1.1). Catalysed by farnesyl diphosphate synthase: CS053_13365.
(2) Geranyl diphosphate + Isopentenyl diphosphate <=> trans,trans-Farnesyl diphosphate. Geranyl diphosphate + Isopentenyl diphosphate <=> Diphosphate + trans,trans-Farnesyl diphosphate (R02003, EC 2.5.1.10). Catalysed by farnesyl diphosphate synthase: CS053_13365.
(3) trans,trans-Farnesyl diphosphate + Isopentenyl diphosphate <=> Geranylgeranyl diphosphate. Reaction R02061.

## Assimilatory nitrate reduction, nitrate => ammonia (module M00531, partly present)
(1) Nitrate <=> Nitrite. Nitrite + Acceptor + H2O <=> Nitrate + Reduced acceptor (R00798, EC 1.7.99.-). Catalysed by assimilatory nitrate reductase catalytic subunit: CS053_10230.
(2) Nitrite <=> Ammonia. Ammonia + 3 NAD+ + 2 H2O <=> Nitrite + 3 NADH + 3 H+ (R00787, EC 1.7.1.15). Catalysed by nitrite reductase (NADH) large subunit: nirB (CS053_10240); nitrite reductase (NADH) small subunit: nirD (CS053_10235).

## Lipoic acid biosynthesis, plants and bacteria, octanoyl-ACP => dihydrolipoyl-E2/H (module M00881, partly present)
(1) Octanoyl-[acp] <=> [Lipoyl-carrier protein E2]-N6-octanoyl-L-lysine. Reaction R12427.
(2) [Lipoyl-carrier protein E2]-N6-octanoyl-L-lysine <=> Enzyme N6-(dihydrolipoyl)lysine. [Lipoyl-carrier protein E2]-N6-octanoyl-L-lysine + [Fe-S] cluster scaffold protein carrying a [4Fe-4S]2+ cluster + 2 S-Adenosyl-L-methionine + 2 Reduced [2Fe-2S] ferredoxin + 8 H+ <=> Enzyme N6-(dihydrolipoyl)lysine + [Fe-S] cluster scaffold protein + 2 Hydrogen sulfide + 4 Fe2+ + 2 L-Methionine + 2 5'-Deoxyadenosine + 2 Oxidized [2Fe-2S] ferredoxin (R12423, EC 2.8.1.8). Catalysed by lipoyl synthase: lipA (CS053_03890), lipA (CS053_16745).
(3) From the substrate of step 1: Octanoyl-[acp] <=> [Glycine cleavage system H]-N6-octanoyl-L-lysine. Reaction R12428.
(4) [Glycine cleavage system H]-N6-octanoyl-L-lysine <=> Dihydrolipoylprotein. [Glycine cleavage system H]-N6-octanoyl-L-lysine + [Fe-S] cluster scaffold protein carrying a [4Fe-4S]2+ cluster + 2 S-Adenosyl-L-methionine + 2 Reduced [2Fe-2S] ferredoxin + 8 H+ <=> Dihydrolipoylprotein + [Fe-S] cluster scaffold protein + 2 Hydrogen sulfide + 4 Fe2+ + 2 L-Methionine + 2 5'-Deoxyadenosine + 2 Oxidized [2Fe-2S] ferredoxin (R12424, EC 2.8.1.8). Catalysed by lipoyl synthase: lipA.

## Guanine ribonucleotide degradation, GMP => Urate (module M00959, partly present)
(1) GMP <=> Guanosine. GMP + H2O <=> Guanosine + Orthophosphate (R01227, EC 3.1.3.5). Catalysed by 5'-nucleotidase: CS053_08095; 5'/3'-nucleotidase: surE.
(2) Guanosine <=> Guanine. Guanosine + Orthophosphate <=> Guanine + alpha-D-Ribose 1-phosphate (R02147, EC 2.4.2.1). Catalysed by purine-nucleoside/S-methyl-5'-thioadenosine phosphorylase / adenosine deaminase: pgeF.
(3) Guanine <=> Xanthine. Reaction R01676.
(4) Xanthine <=> Urate. Reaction R02103 or R02107.

## UDP-GalNAcA biosynthesis, UDP-GlcNAc => UDP-GalNAcA (module M01036, partly present)
(1) UDP-N-acetyl-alpha-D-glucosamine <=> UDP-N-acetyl-2-amino-2-deoxy-D-glucuronate. UDP-N-acetyl-alpha-D-glucosamine + 2 NAD+ + H2O <=> UDP-N-acetyl-2-amino-2-deoxy-D-glucuronate + 2 NADH + 2 H+ (R00421, EC 1.1.1.136). Catalysed by UDP-N-acetyl-D-glucosamine/UDP-N-acetyl-D-galactosamine dehydrogenase: tviB (CS053_14930).
(2) UDP-N-acetyl-2-amino-2-deoxy-D-glucuronate <=> UDP-N-acetyl-D-galactosaminuronic acid. Reaction R08706.
(3) From the substrate of step 1: UDP-N-acetyl-alpha-D-glucosamine <=> UDP-N-acetyl-D-galactosamine. Reaction R00418.
(4) UDP-N-acetyl-D-galactosamine <=> UDP-N-acetyl-D-galactosaminuronic acid. UDP-N-acetyl-D-galactosamine + 2 NAD+ + H2O <=> UDP-N-acetyl-D-galactosaminuronic acid + 2 NADH + 2 H+ (R06894, EC 1.1.1.-). Catalysed by UDP-N-acetyl-D-glucosamine/UDP-N-acetyl-D-galactosamine dehydrogenase: tviB.

## Further reactions
* 3-Oxopropanoate <=> 3-Hydroxypropanoate. 3-Hydroxypropanoate + NADP+ <=> 3-Oxopropanoate + NADPH + H+ (R09289, EC 1.1.1.-). Catalysed by 3-hydroxypropanoate dehydrogenase: CS053_16830.
* 3-Hydroxypropionyl-CoA <=> Propenoyl-CoA. 3-Hydroxypropionyl-CoA <=> Propenoyl-CoA + H2O (R03045, EC 4.2.1.17). Catalysed by 3-hydroxyacyl-CoA dehydrogenase / enoyl-CoA hydratase / 3-hydroxybutyryl-CoA epimerase: CS053_14030.
* Pyruvate <=> Phosphoenolpyruvate. ATP + Pyruvate + H2O <=> AMP + Phosphoenolpyruvate + Orthophosphate (R00199, EC 2.7.9.2). Catalysed by pyruvate, water dikinase: ppsA (CS053_10615).
* Succinate <=> Succinyl-CoA. ATP + Succinate + CoA <=> ADP + Orthophosphate + Succinyl-CoA (R00405, EC 6.2.1.5). Catalysed by succinyl-CoA synthetase alpha subunit: sucD (CS053_04115); succinyl-CoA synthetase beta subunit: sucC (CS053_04110).
* Acetoacetyl-CoA <=> (R)-3-Hydroxybutanoyl-CoA. (R)-3-Hydroxybutanoyl-CoA + NADP+ <=> Acetoacetyl-CoA + NADPH + H+ (R01977, EC 1.1.1.36). Catalysed by acetoacetyl-CoA reductase: phbB (CS053_07285), phbB (CS053_08925).
* 2-Oxoglutarate <=> L-Glutamate. L-Glutamate + NADP+ + H2O <=> 2-Oxoglutarate + Ammonia + NADPH + H+ (R00248, EC 1.4.1.13). Catalysed by glutamate synthase (NADPH) large chain: CS053_00640.
* Glutaryl-CoA <=> Crotonoyl-CoA. Glutaryl-CoA + Electron-transferring flavoprotein <=> Crotonoyl-CoA + Reduced electron-transferring flavoprotein + CO2 (R02488, EC 1.3.8.6). Catalysed by glutaryl-CoA dehydrogenase: CS053_08115.
* 1,4-Dihydroxy-2-naphthoyl-CoA <=> 1,4-Dihydroxy-2-naphthoate. 1,4-Dihydroxy-2-naphthoyl-CoA + H2O <=> 1,4-Dihydroxy-2-naphthoate + CoA (R07262, EC 3.1.2.28). Catalysed by 1,4-dihydroxy-2-naphthoyl-CoA hydrolase: CS053_17035.
* Hydroxypyruvate <=> D-Glycerate. D-Glycerate + NAD+ <=> Hydroxypyruvate + NADH + H+ (R01388, EC 1.1.1.81). Catalysed by glyoxylate/hydroxypyruvate/2-ketogluconate reductase: CS053_12325.
* UDP-N-acetyl-alpha-D-glucosamine <=> UDP-3-O-(3-hydroxytetradecanoyl)-N-acetylglucosamine. (3R)-3-Hydroxytetradecanoyl-[acyl-carrier protein] + UDP-N-acetyl-alpha-D-glucosamine <=> Acyl-carrier protein + UDP-3-O-(3-hydroxytetradecanoyl)-N-acetylglucosamine (R04567, EC 2.3.1.129). Catalysed by UDP-N-acetylglucosamine acyltransferase: lpxA (CS053_13320).
* UDP-3-O-(3-hydroxytetradecanoyl)-D-glucosamine <=> UDP-2,3-bis(3-hydroxytetradecanoyl)glucosamine. UDP-3-O-(3-hydroxytetradecanoyl)-D-glucosamine + (3R)-3-Hydroxytetradecanoyl-[acyl-carrier protein] <=> UDP-2,3-bis(3-hydroxytetradecanoyl)glucosamine + Acyl-carrier protein (R04550, EC 2.3.1.191). Catalysed by UDP-3-O-[3-hydroxymyristoyl] glucosamine N-acyltransferase: lpxD (CS053_13310).
* UDP-2,3-bis(3-hydroxytetradecanoyl)glucosamine <=> Lipid X. UDP-2,3-bis(3-hydroxytetradecanoyl)glucosamine + H2O <=> UMP + Lipid X (R04549, EC 3.6.1.54). Catalysed by UDP-2,3-diacylglucosamine hydrolase: CS053_07435.
* Hydroxypyruvate <=> D-Glycerate. D-Glycerate + NADP+ <=> Hydroxypyruvate + NADPH + H+ (R01392, EC 1.1.1.79, 1.1.1.81). Catalysed by glyoxylate/hydroxypyruvate/2-ketogluconate reductase: CS053_12325.
* Demethylmenaquinol <=> Menaquinol. Demethylmenaquinol + S-Adenosyl-L-methionine <=> Menaquinol + S-Adenosyl-L-homocysteine (R09736, EC 2.1.1.163). Catalysed by demethylmenaquinone methyltransferase / 2-methoxy-6-polyprenyl-1,4-benzoquinol methylase: ubiE.
* D-Xylulose <=> D-Xylulose 5-phosphate. ATP + D-Xylulose <=> ADP + D-Xylulose 5-phosphate (R01639, EC 2.7.1.17). Catalysed by xylulokinase: xylB (CS053_17635).
* 5-Carboxy-2-pentenoyl-CoA <=> (3S)-3-Hydroxyadipyl-CoA. 5-Carboxy-2-pentenoyl-CoA + H2O <=> (3S)-3-Hydroxyadipyl-CoA (R06942, EC 4.2.1.17). Catalysed by 3-hydroxyacyl-CoA dehydrogenase / enoyl-CoA hydratase / 3-hydroxybutyryl-CoA epimerase: CS053_14030.
* (3S)-3-Hydroxyadipyl-CoA <=> 3-Oxoadipyl-CoA. (3S)-3-Hydroxyadipyl-CoA + NAD+ <=> 3-Oxoadipyl-CoA + NADH + H+ (R06941, EC 1.1.1.35). Catalysed by 3-hydroxyacyl-CoA dehydrogenase / enoyl-CoA hydratase / 3-hydroxybutyryl-CoA epimerase: CS053_14030.
* L-Tryptophan <=> L-Formylkynurenine. L-Tryptophan + Oxygen <=> L-Formylkynurenine (R00678, EC 1.13.11.11). Catalysed by tryptophan 2,3-dioxygenase: CS053_16070.
* 3-Hydroxy-L-kynurenine <=> 3-Hydroxyanthranilate. 3-Hydroxy-L-kynurenine + H2O <=> 3-Hydroxyanthranilate + L-Alanine (R02668, EC 3.7.1.3). Catalysed by kynureninase: kynU (CS053_06245).
* Quinolinate <=> Nicotinate D-ribonucleotide. Nicotinate D-ribonucleotide + Diphosphate + CO2 <=> Quinolinate + 5-Phospho-alpha-D-ribose 1-diphosphate (R03348, EC 2.4.2.19). Catalysed by nicotinate-nucleotide pyrophosphorylase (carboxylating): nadC (CS053_04460).
* Nicotinate D-ribonucleotide <=> Deamino-NAD+. ATP + Nicotinate D-ribonucleotide <=> Diphosphate + Deamino-NAD+ (R03005, EC 2.7.7.18). Catalysed by nicotinate-nucleotide adenylyltransferase: nadD (CS053_05775).
* Anthraniloyl-CoA <=> 2-Methylquinolin-4-ol. Anthraniloyl-CoA + 2 Malonyl-CoA <=> 2-Methylquinolin-4-ol + 3 CO2 + 3 CoA (R12049, EC 2.3.1.-). Catalysed by acyl carrier protein: CS053_06425.
* Indoleglycerol phosphate <=> Indole. Indoleglycerol phosphate <=> Indole + D-Glyceraldehyde 3-phosphate (R02340, EC 4.2.1.20). Catalysed by tryptophan synthase alpha chain: CS053_12285; tryptophan synthase beta chain: trpB.
* 3-Dehydroquinate <=> 3-Dehydroshikimate. 3-Dehydroquinate <=> 3-Dehydroshikimate + H2O (R03084, EC 4.2.1.10). Catalysed by 3-dehydroquinate dehydratase II: aroQ (CS053_16915).
* 3-Dehydroshikimate <=> Shikimate. Shikimate + NADP+ <=> 3-Dehydroshikimate + NADPH + H+ (R02413, EC 1.1.1.25). Catalysed by shikimate dehydrogenase: aroE (CS053_00460).
* Shikimate 3-phosphate <=> 5-O-(1-Carboxyvinyl)-3-phosphoshikimate. Phosphoenolpyruvate + Shikimate 3-phosphate <=> Orthophosphate + 5-O-(1-Carboxyvinyl)-3-phosphoshikimate (R03460, EC 2.5.1.19). Catalysed by 3-phosphoshikimate 1-carboxyvinyltransferase: aroA (CS053_11165).
* 2-Aminomuconate semialdehyde <=> 2-Aminomuconate. 2-Aminomuconate semialdehyde + NAD+ + H2O <=> 2-Aminomuconate + H+ + NADH (R03889, EC 1.2.1.32). Catalysed by aminomuconate-semialdehyde/2-hydroxymuconate-6-semialdehyde dehydrogenase: CS053_06000.
* 5,10-Methylenetetrahydrofolate <=> 5-Methyltetrahydrofolate. 5-Methyltetrahydrofolate + NAD+ <=> 5,10-Methylenetetrahydrofolate + NADH + H+ (R07168, EC 1.5.1.54). Catalysed by methylenetetrahydrofolate reductase (NADH): metF (CS053_16535).
* Thiamin monophosphate <=> Thiamine. Thiamin monophosphate + H2O <=> Thiamine + Orthophosphate (R02135, EC 3.1.3.100). Catalysed by ribosome biogenesis GTPase / thiamine phosphate phosphatase: rsgA (CS053_03100), rsgA (CS053_04055).
* Isocitrate <=> Glyoxylate. Isocitrate <=> Succinate + Glyoxylate (R00479, EC 4.1.3.1). Catalysed by isocitrate/methylisocitrate lyase: aceA.
* (Gal)1 (GlcNAc)2 (S)1 <=> (Gal)1 (GlcNAc)1 (S)1. G13074 + H2O <=> G01391 + N-Acetyl-D-glucosamine (R07809, EC 3.2.1.52). Catalysed by hexosaminidase: CS053_17815.
* (Gal)1 (GlcNAc)2 (S)2 <=> (Gal)1 (GlcNAc)1 (S)1. G13073 + H2O <=> G01391 + N-Acetyl-D-glucosamine 6-sulfate (R07810, EC 3.2.1.52). Catalysed by hexosaminidase: CS053_17815.
* 7,8-Dihydroneopterin 3'-triphosphate <=> 6-Pyruvoyltetrahydropterin. 7,8-Dihydroneopterin 3'-triphosphate <=> 6-Pyruvoyltetrahydropterin + Triphosphate (R04286, EC 4.2.3.12). Catalysed by 6-pyruvoyltetrahydropterin/6-carboxytetrahydropterin synthase: queD.
* Ammonia <=> L-Glutamine. ATP + L-Glutamate + Ammonia <=> ADP + Orthophosphate + L-Glutamine (R00253, EC 6.3.1.2). Catalysed by glutamine synthetase: glnA (CS053_00170).
* (2R)-3-Sulfolactate <=> 3-Sulfopyruvate. (2R)-3-Sulfolactate + NAD+ <=> 3-Sulfopyruvate + NADH + H+ (R07136, EC 1.1.1.37). Catalysed by malate dehydrogenase: CS053_12660.
* L-Arginine <=> L-Ornithine + Urea. L-Arginine + H2O <=> L-Ornithine + Urea (R00551, EC 3.5.3.1). Catalysed by arginase: rocF (CS053_15700).
* O-Phospho-L-homoserine <=> L-Threonine. O-Phospho-L-homoserine + H2O <=> L-Threonine + Orthophosphate (R01466, EC 4.2.3.1). Catalysed by threonine synthase: thrC (CS053_17885).
* UDP-glucose <=> Amylose. UDP-glucose + Amylose <=> UDP + Amylose (R00292, EC 2.4.1.11). Catalysed by glycogen synthase: CS053_02075.
* L-Serine <=> Pyruvate. L-Serine <=> Pyruvate + Ammonia (R00220, EC 4.3.1.17). Catalysed by L-serine dehydratase: CS053_14690.
* 8-Amino-7-(carboxyamino)nonanoate <=> Dethiobiotin. 8-Amino-7-(carboxyamino)nonanoate + ATP <=> Dethiobiotin + ADP + Orthophosphate (R12934, EC 6.3.3.3). Catalysed by dethiobiotin synthetase: bioD.
* GDP-4-dehydro-6-deoxy-D-mannose <=> GDP-4-amino-4,6-dideoxy-alpha-D-mannose. GDP-4-amino-4,6-dideoxy-alpha-D-mannose + 2-Oxoglutarate <=> GDP-4-dehydro-6-deoxy-D-mannose + L-Glutamate (R10460, EC 2.6.1.102). Catalysed by perosamine synthetase: CS053_01135.
* L-Serine + L-Homocysteine <=> L-Cystathionine. L-Serine + L-Homocysteine <=> L-Cystathionine + H2O (R01290, EC 4.2.1.22). Catalysed by cystathionine beta-synthase: CS053_03450.
* L-Arginine <=> Agmatine. L-Arginine <=> Agmatine + CO2 (R00566, EC 4.1.1.19). Catalysed by arginine decarboxylase: speA (CS053_18210).
* L-Glutamate <=> L-Glutamyl 5-phosphate. ATP + L-Glutamate <=> ADP + L-Glutamyl 5-phosphate (R00239, EC 2.7.2.11). Catalysed by glutamate 5-kinase: proB (CS053_06230).
* (S)-Malate <=> Pyruvate + CO2. (S)-Malate + NADP+ <=> Pyruvate + CO2 + NADPH + H+ (R00216, EC 1.1.1.40). Catalysed by malate dehydrogenase (oxaloacetate-decarboxylating)(NADP+): CS053_03110.
* D-Galactose <=> alpha-D-Galactose (R10619, EC 5.1.3.3). Catalysed by aldose 1-epimerase: CS053_07775, CS053_18020.
* sn-Glycerol 3-phosphate <=> 1-Acyl-sn-glycerol 3-phosphate. sn-Glycerol 3-phosphate + Acyl-CoA <=> 1-Acyl-sn-glycerol 3-phosphate + CoA (R00851, EC 2.3.1.15). Catalysed by glycerol-3-phosphate O-acyltransferase: plsB (CS053_02460).
* cis-4-Hydroxy-D-proline <=> 1-Pyrroline-4-hydroxy-2-carboxylate. cis-4-Hydroxy-D-proline + Acceptor <=> 1-Pyrroline-4-hydroxy-2-carboxylate + Reduced acceptor (R11428, EC 1.5.99.-). Catalysed by D-hydroxyproline dehydrogenase subunit beta: CS053_00945, CS053_07860; D-hydroxyproline dehydrogenase subunit alpha: CS053_07850.
* 4-Amino-5-hydroxymethyl-2-methylpyrimidine <=> 4-Amino-2-methyl-5-(phosphooxymethyl)pyrimidine. ATP + 4-Amino-5-hydroxymethyl-2-methylpyrimidine <=> ADP + 4-Amino-2-methyl-5-(phosphooxymethyl)pyrimidine (R03471, EC 2.7.1.49). Catalysed by hydroxymethylpyrimidine/phosphomethylpyrimidine kinase: thiD.
* 3-(Methylthio)propanoyl-CoA <=> 3-(Methylthio)acryloyl-CoA. 3-(Methylthio)propanoyl-CoA + Acceptor <=> 3-(Methylthio)acryloyl-CoA + Reduced acceptor (R11130, EC 1.3.99.41). Catalysed by 3-(methylsulfanyl)propanoyl-CoA dehydrogenase: CS053_04755.
* Prephenate <=> L-Arogenate. Oxaloacetate + L-Arogenate <=> L-Aspartate + Prephenate (R01731, EC 2.6.1.57). Catalysed by aromatic-amino-acid transaminase: CS053_02365.
* L-Arogenate <=> L-Phenylalanine. L-Arogenate <=> L-Phenylalanine + H2O + CO2 (R00691, EC 4.2.1.51). Catalysed by chorismate mutase / prephenate dehydratase: pheA.
* UDP-glucuronate <=> UDP-D-xylose. UDP-glucuronate <=> UDP-D-xylose + CO2 (R01384, EC 4.1.1.35). Catalysed by UDP-glucuronate decarboxylase: CS053_01235.
* O-Acetyl-L-serine + Hydrogen sulfide <=> L-Cysteine. O-Acetyl-L-serine + Hydrogen sulfide <=> L-Cysteine + Acetate (R00897, EC 2.5.1.47). Catalysed by cysteine synthase: CS053_16560, cysK (CS053_17100).
* gamma-L-Glutamyl-L-cysteine <=> Glutathione. ATP + gamma-L-Glutamyl-L-cysteine + Glycine <=> ADP + Orthophosphate + Glutathione (R00497, EC 6.3.2.3). Catalysed by glutathione synthase: gshB (CS053_05070).
* D-Glucose 1-phosphate <=> D-Glucose 6-phosphate (R08639, EC 5.4.2.2). Catalysed by phosphoglucomutase: CS053_10315.
* D-Arginine <=> 5-Guanidino-2-oxopentanoate. D-Arginine + Acceptor + H2O <=> 5-Guanidino-2-oxopentanoate + Ammonia + Reduced acceptor (R11018, EC 1.4.99.6). Catalysed by D-arginine dehydrogenase: CS053_15415.
* UDP-glucuronate <=> UDP-D-galacturonate (R01385, EC 5.1.3.6). Catalysed by UDP-glucuronate 4-epimerase: CS053_05275, CS053_14925.
* Hexadecanoic acid <=> Palmitoyl-CoA. ATP + Hexadecanoic acid + CoA <=> AMP + Palmitoyl-CoA + Diphosphate (R01280, EC 6.2.1.3). Catalysed by long-chain-fatty-acid---CoA ligase: CS053_11240, CS053_14045.
